Hepatic triacylglycerol lipase (gene LIPC, UniProt P11150, HMDBP00226, locus 15q21-q23); also called HL, Hepatic lipase, Lipase member C (part 13 of 28)

Organism: Homo sapiens

Associated metabolites
TG(16:1(9Z)/16:1(9Z)/18:3(6Z,9Z,12Z)); TG(16:1(9Z)/16:1(9Z)/20:2n6); TG(16:1(9Z)/16:1(9Z)/20:3n6); TG(16:1(9Z)/16:1(9Z)/22:2(13Z,16Z)); TG(16:1(9Z)/16:1(9Z)/22:4(7Z,10Z,13Z,16Z)); TG(16:1(9Z)/16:1(9Z)/22:5(4Z,7Z,10Z,13Z,16Z)); TG(16:1(9Z)/16:1(9Z)/18:3(9Z,12Z,15Z)); TG(16:1(9Z)/16:1(9Z)/18:4(6Z,9Z,12Z,15Z)); TG(16:1(9Z)/16:1(9Z)/20:4(8Z,11Z,14Z,17Z)); TG(16:1(9Z)/16:1(9Z)/20:5(5Z,8Z,11Z,14Z,17Z)); TG(16:1(9Z)/16:1(9Z)/22:5(7Z,10Z,13Z,16Z,19Z)); TG(16:1(9Z)/16:1(9Z)/22:6(4Z,7Z,10Z,13Z,16Z,19Z)); TG(16:1(9Z)/16:1(9Z)/O-18:0); TG(16:1(9Z)/18:1(11Z)/16:1(9Z)); TG(16:1(9Z)/18:1(11Z)/18:1(11Z)); TG(16:1(9Z)/18:1(11Z)/18:1(9Z)); TG(16:1(9Z)/18:1(11Z)/20:1(11Z)); TG(16:1(9Z)/18:1(11Z)/20:3(5Z,8Z,11Z)); TG(16:1(9Z)/18:1(11Z)/22:1(13Z)); TG(16:1(9Z)/18:1(11Z)/24:1(15Z)); TG(16:1(9Z)/18:1(11Z)/18:2(9Z,12Z)); TG(16:1(9Z)/18:1(11Z)/18:3(6Z,9Z,12Z)); TG(16:1(9Z)/18:1(11Z)/20:2n6); TG(16:1(9Z)/18:1(11Z)/20:3n6); TG(16:1(9Z)/18:1(11Z)/20:4(5Z,8Z,11Z,14Z)); TG(16:1(9Z)/18:1(11Z)/22:2(13Z,16Z)); TG(16:1(9Z)/18:1(11Z)/22:4(7Z,10Z,13Z,16Z)); TG(16:1(9Z)/18:1(11Z)/22:5(4Z,7Z,10Z,13Z,16Z)); TG(16:1(9Z)/18:1(11Z)/18:3(9Z,12Z,15Z)); TG(16:1(9Z)/18:1(11Z)/18:4(6Z,9Z,12Z,15Z)); TG(16:1(9Z)/18:1(11Z)/20:4(8Z,11Z,14Z,17Z)); TG(16:1(9Z)/18:1(11Z)/20:5(5Z,8Z,11Z,14Z,17Z)); TG(16:1(9Z)/18:1(11Z)/22:5(7Z,10Z,13Z,16Z,19Z)); TG(16:1(9Z)/18:1(11Z)/22:6(4Z,7Z,10Z,13Z,16Z,19Z)); TG(16:1(9Z)/18:1(11Z)/O-18:0); TG(16:1(9Z)/18:1(9Z)/16:1(9Z)); TG(16:1(9Z)/18:1(9Z)/18:1(11Z)); TG(16:1(9Z)/18:1(9Z)/20:3(5Z,8Z,11Z)); TG(16:1(9Z)/18:1(9Z)/22:1(13Z)); TG(16:1(9Z)/18:1(9Z)/24:1(15Z)); TG(16:1(9Z)/18:1(9Z)/18:3(6Z,9Z,12Z)); TG(16:1(9Z)/18:1(9Z)/20:2n6); TG(16:1(9Z)/18:1(9Z)/20:3n6); TG(16:1(9Z)/18:1(9Z)/22:2(13Z,16Z)); TG(16:1(9Z)/18:1(9Z)/22:4(7Z,10Z,13Z,16Z)); TG(16:1(9Z)/18:1(9Z)/22:5(4Z,7Z,10Z,13Z,16Z)); TG(16:1(9Z)/18:1(9Z)/18:3(9Z,12Z,15Z)); TG(16:1(9Z)/18:1(9Z)/18:4(6Z,9Z,12Z,15Z)); TG(16:1(9Z)/18:1(9Z)/20:4(8Z,11Z,14Z,17Z)); TG(16:1(9Z)/18:1(9Z)/20:5(5Z,8Z,11Z,14Z,17Z)); TG(16:1(9Z)/18:1(9Z)/22:5(7Z,10Z,13Z,16Z,19Z)); TG(16:1(9Z)/18:1(9Z)/22:6(4Z,7Z,10Z,13Z,16Z,19Z)); TG(16:1(9Z)/18:1(9Z)/O-18:0); TG(16:1(9Z)/20:1(11Z)/16:1(9Z)); TG(16:1(9Z)/20:1(11Z)/18:1(11Z)); TG(16:1(9Z)/20:1(11Z)/18:1(9Z)); TG(16:1(9Z)/20:1(11Z)/20:3(5Z,8Z,11Z)); TG(16:1(9Z)/20:1(11Z)/22:1(13Z)); TG(16:1(9Z)/20:1(11Z)/24:1(15Z)); TG(16:1(9Z)/20:1(11Z)/18:2(9Z,12Z)); TG(16:1(9Z)/20:1(11Z)/18:3(6Z,9Z,12Z)); TG(16:1(9Z)/20:1(11Z)/20:2n6); TG(16:1(9Z)/20:1(11Z)/20:3n6); TG(16:1(9Z)/20:1(11Z)/22:2(13Z,16Z)); TG(16:1(9Z)/20:1(11Z)/22:4(7Z,10Z,13Z,16Z)); TG(16:1(9Z)/20:1(11Z)/22:5(4Z,7Z,10Z,13Z,16Z)); TG(16:1(9Z)/20:1(11Z)/18:3(9Z,12Z,15Z)); TG(16:1(9Z)/20:1(11Z)/18:4(6Z,9Z,12Z,15Z)); TG(16:1(9Z)/20:1(11Z)/20:4(8Z,11Z,14Z,17Z)); TG(16:1(9Z)/20:1(11Z)/20:5(5Z,8Z,11Z,14Z,17Z)); TG(16:1(9Z)/20:1(11Z)/22:5(7Z,10Z,13Z,16Z,19Z)); TG(16:1(9Z)/20:1(11Z)/22:6(4Z,7Z,10Z,13Z,16Z,19Z)); TG(16:1(9Z)/20:1(11Z)/O-18:0); TG(16:1(9Z)/20:3(5Z,8Z,11Z)/16:1(9Z)); TG(16:1(9Z)/20:3(5Z,8Z,11Z)/18:1(11Z)); TG(16:1(9Z)/20:3(5Z,8Z,11Z)/18:1(9Z)); TG(16:1(9Z)/20:3(5Z,8Z,11Z)/20:1(11Z)); TG(16:1(9Z)/20:3(5Z,8Z,11Z)/20:3(5Z,8Z,11Z)); TG(16:1(9Z)/20:3(5Z,8Z,11Z)/22:1(13Z)); TG(16:1(9Z)/20:3(5Z,8Z,11Z)/24:1(15Z)); TG(16:1(9Z)/20:3(5Z,8Z,11Z)/18:2(9Z,12Z)); TG(16:1(9Z)/20:3(5Z,8Z,11Z)/18:3(6Z,9Z,12Z)); TG(16:1(9Z)/20:3(5Z,8Z,11Z)/20:2n6); TG(16:1(9Z)/20:3(5Z,8Z,11Z)/20:3n6); TG(16:1(9Z)/20:3(5Z,8Z,11Z)/20:4(5Z,8Z,11Z,14Z)); TG(16:1(9Z)/20:3(5Z,8Z,11Z)/22:2(13Z,16Z)); TG(16:1(9Z)/20:3(5Z,8Z,11Z)/22:4(7Z,10Z,13Z,16Z)); TG(16:1(9Z)/20:3(5Z,8Z,11Z)/22:5(4Z,7Z,10Z,13Z,16Z)); TG(16:1(9Z)/20:3(5Z,8Z,11Z)/18:3(9Z,12Z,15Z)); TG(16:1(9Z)/20:3(5Z,8Z,11Z)/18:4(6Z,9Z,12Z,15Z)); TG(16:1(9Z)/20:3(5Z,8Z,11Z)/20:4(8Z,11Z,14Z,17Z)); TG(16:1(9Z)/20:3(5Z,8Z,11Z)/20:5(5Z,8Z,11Z,14Z,17Z)); TG(16:1(9Z)/20:3(5Z,8Z,11Z)/22:5(7Z,10Z,13Z,16Z,19Z)); TG(16:1(9Z)/20:3(5Z,8Z,11Z)/22:6(4Z,7Z,10Z,13Z,16Z,19Z)); TG(16:1(9Z)/20:3(5Z,8Z,11Z)/O-18:0); TG(16:1(9Z)/22:1(13Z)/16:1(9Z)); TG(16:1(9Z)/22:1(13Z)/18:1(11Z)); TG(16:1(9Z)/22:1(13Z)/18:1(9Z)); TG(16:1(9Z)/22:1(13Z)/20:1(11Z)); TG(16:1(9Z)/22:1(13Z)/20:3(5Z,8Z,11Z)); TG(16:1(9Z)/22:1(13Z)/22:1(13Z)); TG(16:1(9Z)/22:1(13Z)/24:1(15Z)); TG(16:1(9Z)/22:1(13Z)/18:2(9Z,12Z)); TG(16:1(9Z)/22:1(13Z)/18:3(6Z,9Z,12Z)); TG(16:1(9Z)/22:1(13Z)/20:2n6); TG(16:1(9Z)/22:1(13Z)/20:3n6); TG(16:1(9Z)/22:1(13Z)/20:4(5Z,8Z,11Z,14Z)); TG(16:1(9Z)/22:1(13Z)/22:2(13Z,16Z)); TG(16:1(9Z)/22:1(13Z)/22:4(7Z,10Z,13Z,16Z)); TG(16:1(9Z)/22:1(13Z)/22:5(4Z,7Z,10Z,13Z,16Z)); TG(16:1(9Z)/22:1(13Z)/18:3(9Z,12Z,15Z)); TG(16:1(9Z)/22:1(13Z)/18:4(6Z,9Z,12Z,15Z)); TG(16:1(9Z)/22:1(13Z)/20:4(8Z,11Z,14Z,17Z)); TG(16:1(9Z)/22:1(13Z)/20:5(5Z,8Z,11Z,14Z,17Z)); TG(16:1(9Z)/22:1(13Z)/22:5(7Z,10Z,13Z,16Z,19Z)); TG(16:1(9Z)/22:1(13Z)/22:6(4Z,7Z,10Z,13Z,16Z,19Z)); TG(16:1(9Z)/22:1(13Z)/O-18:0); TG(16:1(9Z)/24:1(15Z)/16:1(9Z)); TG(16:1(9Z)/24:1(15Z)/18:1(11Z)); TG(16:1(9Z)/24:1(15Z)/18:1(9Z)); TG(16:1(9Z)/24:1(15Z)/20:1(11Z)); TG(16:1(9Z)/24:1(15Z)/20:3(5Z,8Z,11Z)); TG(16:1(9Z)/24:1(15Z)/22:1(13Z)); TG(16:1(9Z)/24:1(15Z)/24:1(15Z)); TG(16:1(9Z)/24:1(15Z)/18:2(9Z,12Z)); TG(16:1(9Z)/24:1(15Z)/18:3(6Z,9Z,12Z)); TG(16:1(9Z)/24:1(15Z)/20:2n6); TG(16:1(9Z)/24:1(15Z)/20:3n6); TG(16:1(9Z)/24:1(15Z)/20:4(5Z,8Z,11Z,14Z)); TG(16:1(9Z)/24:1(15Z)/22:2(13Z,16Z)); TG(16:1(9Z)/24:1(15Z)/22:4(7Z,10Z,13Z,16Z)); TG(16:1(9Z)/24:1(15Z)/22:5(4Z,7Z,10Z,13Z,16Z)); TG(16:1(9Z)/24:1(15Z)/18:3(9Z,12Z,15Z)); TG(16:1(9Z)/24:1(15Z)/18:4(6Z,9Z,12Z,15Z)); TG(16:1(9Z)/24:1(15Z)/20:4(8Z,11Z,14Z,17Z)); TG(16:1(9Z)/24:1(15Z)/20:5(5Z,8Z,11Z,14Z,17Z)); TG(16:1(9Z)/24:1(15Z)/22:5(7Z,10Z,13Z,16Z,19Z)); TG(16:1(9Z)/24:1(15Z)/22:6(4Z,7Z,10Z,13Z,16Z,19Z)); TG(16:1(9Z)/24:1(15Z)/O-18:0); TG(16:1(9Z)/18:2(9Z,12Z)/16:1(9Z)); TG(16:1(9Z)/18:2(9Z,12Z)/18:1(11Z)); TG(16:1(9Z)/18:2(9Z,12Z)/18:1(9Z)); TG(16:1(9Z)/18:2(9Z,12Z)/20:3(5Z,8Z,11Z)); TG(16:1(9Z)/18:2(9Z,12Z)/22:1(13Z)); TG(16:1(9Z)/18:2(9Z,12Z)/24:1(15Z)); TG(16:1(9Z)/18:2(9Z,12Z)/18:3(6Z,9Z,12Z)); TG(16:1(9Z)/18:2(9Z,12Z)/20:2n6); TG(16:1(9Z)/18:2(9Z,12Z)/20:3n6); TG(16:1(9Z)/18:2(9Z,12Z)/22:2(13Z,16Z)); TG(16:1(9Z)/18:2(9Z,12Z)/22:4(7Z,10Z,13Z,16Z)); TG(16:1(9Z)/18:2(9Z,12Z)/22:5(4Z,7Z,10Z,13Z,16Z)); TG(16:1(9Z)/18:2(9Z,12Z)/18:3(9Z,12Z,15Z)); TG(16:1(9Z)/18:2(9Z,12Z)/18:4(6Z,9Z,12Z,15Z)); TG(16:1(9Z)/18:2(9Z,12Z)/20:4(8Z,11Z,14Z,17Z)); TG(16:1(9Z)/18:2(9Z,12Z)/20:5(5Z,8Z,11Z,14Z,17Z)); TG(16:1(9Z)/18:2(9Z,12Z)/22:5(7Z,10Z,13Z,16Z,19Z)); TG(16:1(9Z)/18:2(9Z,12Z)/22:6(4Z,7Z,10Z,13Z,16Z,19Z)); TG(16:1(9Z)/18:2(9Z,12Z)/O-18:0); TG(16:1(9Z)/18:3(6Z,9Z,12Z)/16:1(9Z)); TG(16:1(9Z)/18:3(6Z,9Z,12Z)/18:1(11Z)); TG(16:1(9Z)/18:3(6Z,9Z,12Z)/18:1(9Z)); TG(16:1(9Z)/18:3(6Z,9Z,12Z)/20:1(11Z)); TG(16:1(9Z)/18:3(6Z,9Z,12Z)/20:3(5Z,8Z,11Z)); TG(16:1(9Z)/18:3(6Z,9Z,12Z)/22:1(13Z)); TG(16:1(9Z)/18:3(6Z,9Z,12Z)/24:1(15Z)); TG(16:1(9Z)/18:3(6Z,9Z,12Z)/18:2(9Z,12Z)); TG(16:1(9Z)/18:3(6Z,9Z,12Z)/18:3(6Z,9Z,12Z)); TG(16:1(9Z)/18:3(6Z,9Z,12Z)/20:2n6); TG(16:1(9Z)/18:3(6Z,9Z,12Z)/20:3n6); TG(16:1(9Z)/18:3(6Z,9Z,12Z)/20:4(5Z,8Z,11Z,14Z)); TG(16:1(9Z)/18:3(6Z,9Z,12Z)/22:2(13Z,16Z)); TG(16:1(9Z)/18:3(6Z,9Z,12Z)/22:4(7Z,10Z,13Z,16Z)); TG(16:1(9Z)/18:3(6Z,9Z,12Z)/22:5(4Z,7Z,10Z,13Z,16Z)); TG(16:1(9Z)/18:3(6Z,9Z,12Z)/18:3(9Z,12Z,15Z)); TG(16:1(9Z)/18:3(6Z,9Z,12Z)/18:4(6Z,9Z,12Z,15Z)); TG(16:1(9Z)/18:3(6Z,9Z,12Z)/20:4(8Z,11Z,14Z,17Z)); TG(16:1(9Z)/18:3(6Z,9Z,12Z)/20:5(5Z,8Z,11Z,14Z,17Z)); TG(16:1(9Z)/18:3(6Z,9Z,12Z)/22:5(7Z,10Z,13Z,16Z,19Z)); TG(16:1(9Z)/18:3(6Z,9Z,12Z)/22:6(4Z,7Z,10Z,13Z,16Z,19Z)); TG(16:1(9Z)/18:3(6Z,9Z,12Z)/O-18:0); TG(16:1(9Z)/20:2n6/16:1(9Z)); TG(16:1(9Z)/20:2n6/18:1(11Z)); TG(16:1(9Z)/20:2n6/18:1(9Z)); TG(16:1(9Z)/20:2n6/20:1(11Z)); TG(16:1(9Z)/20:2n6/20:3(5Z,8Z,11Z)); TG(16:1(9Z)/20:2n6/22:1(13Z)); TG(16:1(9Z)/20:2n6/24:1(15Z)); TG(16:1(9Z)/20:2n6/18:2(9Z,12Z)); TG(16:1(9Z)/20:2n6/18:3(6Z,9Z,12Z)); TG(16:1(9Z)/20:2n6/20:2n6); TG(16:1(9Z)/20:2n6/20:3n6); TG(16:1(9Z)/20:2n6/20:4(5Z,8Z,11Z,14Z)); TG(16:1(9Z)/20:2n6/22:2(13Z,16Z)); TG(16:1(9Z)/20:2n6/22:4(7Z,10Z,13Z,16Z)); TG(16:1(9Z)/20:2n6/22:5(4Z,7Z,10Z,13Z,16Z)); TG(16:1(9Z)/20:2n6/18:3(9Z,12Z,15Z)); TG(16:1(9Z)/20:2n6/18:4(6Z,9Z,12Z,15Z)); TG(16:1(9Z)/20:2n6/20:4(8Z,11Z,14Z,17Z)); TG(16:1(9Z)/20:2n6/20:5(5Z,8Z,11Z,14Z,17Z)); TG(16:1(9Z)/20:2n6/22:5(7Z,10Z,13Z,16Z,19Z)); TG(16:1(9Z)/20:2n6/22:6(4Z,7Z,10Z,13Z,16Z,19Z)); TG(16:1(9Z)/20:2n6/O-18:0); TG(16:1(9Z)/20:3n6/16:1(9Z)); TG(16:1(9Z)/20:3n6/18:1(11Z)); TG(16:1(9Z)/20:3n6/18:1(9Z)); TG(16:1(9Z)/20:3n6/20:1(11Z)); TG(16:1(9Z)/20:3n6/20:3(5Z,8Z,11Z)); TG(16:1(9Z)/20:3n6/22:1(13Z)); TG(16:1(9Z)/20:3n6/24:1(15Z)); TG(16:1(9Z)/20:3n6/18:2(9Z,12Z)); TG(16:1(9Z)/20:3n6/18:3(6Z,9Z,12Z)); TG(16:1(9Z)/20:3n6/20:2n6); TG(16:1(9Z)/20:3n6/20:3n6); TG(16:1(9Z)/20:3n6/20:4(5Z,8Z,11Z,14Z)); TG(16:1(9Z)/20:3n6/22:2(13Z,16Z)); TG(16:1(9Z)/20:3n6/22:4(7Z,10Z,13Z,16Z)); TG(16:1(9Z)/20:3n6/22:5(4Z,7Z,10Z,13Z,16Z)); TG(16:1(9Z)/20:3n6/18:3(9Z,12Z,15Z)); TG(16:1(9Z)/20:3n6/18:4(6Z,9Z,12Z,15Z)); TG(16:1(9Z)/20:3n6/20:4(8Z,11Z,14Z,17Z)); TG(16:1(9Z)/20:3n6/20:5(5Z,8Z,11Z,14Z,17Z)); TG(16:1(9Z)/20:3n6/22:5(7Z,10Z,13Z,16Z,19Z)); TG(16:1(9Z)/20:3n6/22:6(4Z,7Z,10Z,13Z,16Z,19Z)); TG(16:1(9Z)/20:3n6/O-18:0); TG(16:1(9Z)/20:4(5Z,8Z,11Z,14Z)/16:1(9Z)); TG(16:1(9Z)/20:4(5Z,8Z,11Z,14Z)/18:1(11Z)); TG(16:1(9Z)/20:4(5Z,8Z,11Z,14Z)/18:1(9Z)); TG(16:1(9Z)/20:4(5Z,8Z,11Z,14Z)/20:1(11Z)); TG(16:1(9Z)/20:4(5Z,8Z,11Z,14Z)/20:3(5Z,8Z,11Z)); TG(16:1(9Z)/20:4(5Z,8Z,11Z,14Z)/22:1(13Z)); TG(16:1(9Z)/20:4(5Z,8Z,11Z,14Z)/24:1(15Z)); TG(16:1(9Z)/20:4(5Z,8Z,11Z,14Z)/18:2(9Z,12Z)); TG(16:1(9Z)/20:4(5Z,8Z,11Z,14Z)/18:3(6Z,9Z,12Z)); TG(16:1(9Z)/20:4(5Z,8Z,11Z,14Z)/20:2n6); TG(16:1(9Z)/20:4(5Z,8Z,11Z,14Z)/20:3n6); TG(16:1(9Z)/20:4(5Z,8Z,11Z,14Z)/22:2(13Z,16Z)); TG(16:1(9Z)/20:4(5Z,8Z,11Z,14Z)/22:4(7Z,10Z,13Z,16Z)); TG(16:1(9Z)/20:4(5Z,8Z,11Z,14Z)/22:5(4Z,7Z,10Z,13Z,16Z)); TG(16:1(9Z)/20:4(5Z,8Z,11Z,14Z)/18:3(9Z,12Z,15Z)); TG(16:1(9Z)/20:4(5Z,8Z,11Z,14Z)/18:4(6Z,9Z,12Z,15Z)); TG(16:1(9Z)/20:4(5Z,8Z,11Z,14Z)/20:4(8Z,11Z,14Z,17Z)); TG(16:1(9Z)/20:4(5Z,8Z,11Z,14Z)/20:5(5Z,8Z,11Z,14Z,17Z)); TG(16:1(9Z)/20:4(5Z,8Z,11Z,14Z)/22:5(7Z,10Z,13Z,16Z,19Z)); TG(16:1(9Z)/20:4(5Z,8Z,11Z,14Z)/22:6(4Z,7Z,10Z,13Z,16Z,19Z)); TG(16:1(9Z)/20:4(5Z,8Z,11Z,14Z)/O-18:0); TG(16:1(9Z)/22:2(13Z,16Z)/16:1(9Z)); TG(16:1(9Z)/22:2(13Z,16Z)/18:1(11Z)); TG(16:1(9Z)/22:2(13Z,16Z)/18:1(9Z)); TG(16:1(9Z)/22:2(13Z,16Z)/20:1(11Z)); TG(16:1(9Z)/22:2(13Z,16Z)/20:3(5Z,8Z,11Z)); TG(16:1(9Z)/22:2(13Z,16Z)/22:1(13Z)); TG(16:1(9Z)/22:2(13Z,16Z)/24:1(15Z)); TG(16:1(9Z)/22:2(13Z,16Z)/18:2(9Z,12Z)); TG(16:1(9Z)/22:2(13Z,16Z)/18:3(6Z,9Z,12Z)); TG(16:1(9Z)/22:2(13Z,16Z)/20:2n6); TG(16:1(9Z)/22:2(13Z,16Z)/20:3n6); TG(16:1(9Z)/22:2(13Z,16Z)/20:4(5Z,8Z,11Z,14Z)); TG(16:1(9Z)/22:2(13Z,16Z)/22:2(13Z,16Z)); TG(16:1(9Z)/22:2(13Z,16Z)/22:4(7Z,10Z,13Z,16Z)); TG(16:1(9Z)/22:2(13Z,16Z)/22:5(4Z,7Z,10Z,13Z,16Z)); TG(16:1(9Z)/22:2(13Z,16Z)/18:3(9Z,12Z,15Z)); TG(16:1(9Z)/22:2(13Z,16Z)/18:4(6Z,9Z,12Z,15Z)); TG(16:1(9Z)/22:2(13Z,16Z)/20:4(8Z,11Z,14Z,17Z)); TG(16:1(9Z)/22:2(13Z,16Z)/20:5(5Z,8Z,11Z,14Z,17Z)); TG(16:1(9Z)/22:2(13Z,16Z)/22:5(7Z,10Z,13Z,16Z,19Z)); TG(16:1(9Z)/22:2(13Z,16Z)/22:6(4Z,7Z,10Z,13Z,16Z,19Z)); TG(16:1(9Z)/22:2(13Z,16Z)/O-18:0); TG(16:1(9Z)/22:4(7Z,10Z,13Z,16Z)/16:1(9Z)); TG(16:1(9Z)/22:4(7Z,10Z,13Z,16Z)/18:1(11Z)); TG(16:1(9Z)/22:4(7Z,10Z,13Z,16Z)/18:1(9Z)); TG(16:1(9Z)/22:4(7Z,10Z,13Z,16Z)/20:1(11Z)); TG(16:1(9Z)/22:4(7Z,10Z,13Z,16Z)/20:3(5Z,8Z,11Z)); TG(16:1(9Z)/22:4(7Z,10Z,13Z,16Z)/22:1(13Z)); TG(16:1(9Z)/22:4(7Z,10Z,13Z,16Z)/24:1(15Z)); TG(16:1(9Z)/22:4(7Z,10Z,13Z,16Z)/18:2(9Z,12Z)); TG(16:1(9Z)/22:4(7Z,10Z,13Z,16Z)/18:3(6Z,9Z,12Z)); TG(16:1(9Z)/22:4(7Z,10Z,13Z,16Z)/20:2n6); TG(16:1(9Z)/22:4(7Z,10Z,13Z,16Z)/20:3n6); TG(16:1(9Z)/22:4(7Z,10Z,13Z,16Z)/20:4(5Z,8Z,11Z,14Z)); TG(16:1(9Z)/22:4(7Z,10Z,13Z,16Z)/22:2(13Z,16Z)); TG(16:1(9Z)/22:4(7Z,10Z,13Z,16Z)/22:4(7Z,10Z,13Z,16Z)); TG(16:1(9Z)/22:4(7Z,10Z,13Z,16Z)/22:5(4Z,7Z,10Z,13Z,16Z)); TG(16:1(9Z)/22:4(7Z,10Z,13Z,16Z)/18:3(9Z,12Z,15Z)); TG(16:1(9Z)/22:4(7Z,10Z,13Z,16Z)/18:4(6Z,9Z,12Z,15Z)); TG(16:1(9Z)/22:4(7Z,10Z,13Z,16Z)/20:4(8Z,11Z,14Z,17Z)); TG(16:1(9Z)/22:4(7Z,10Z,13Z,16Z)/20:5(5Z,8Z,11Z,14Z,17Z)); TG(16:1(9Z)/22:4(7Z,10Z,13Z,16Z)/22:5(7Z,10Z,13Z,16Z,19Z)); TG(16:1(9Z)/22:4(7Z,10Z,13Z,16Z)/22:6(4Z,7Z,10Z,13Z,16Z,19Z)); TG(16:1(9Z)/22:4(7Z,10Z,13Z,16Z)/O-18:0); TG(16:1(9Z)/22:5(4Z,7Z,10Z,13Z,16Z)/16:1(9Z)); TG(16:1(9Z)/22:5(4Z,7Z,10Z,13Z,16Z)/18:1(11Z)); TG(16:1(9Z)/22:5(4Z,7Z,10Z,13Z,16Z)/18:1(9Z)); TG(16:1(9Z)/22:5(4Z,7Z,10Z,13Z,16Z)/20:1(11Z)); TG(16:1(9Z)/22:5(4Z,7Z,10Z,13Z,16Z)/20:3(5Z,8Z,11Z)); TG(16:1(9Z)/22:5(4Z,7Z,10Z,13Z,16Z)/22:1(13Z)); TG(16:1(9Z)/22:5(4Z,7Z,10Z,13Z,16Z)/24:1(15Z)); TG(16:1(9Z)/22:5(4Z,7Z,10Z,13Z,16Z)/18:2(9Z,12Z)); TG(16:1(9Z)/22:5(4Z,7Z,10Z,13Z,16Z)/18:3(6Z,9Z,12Z)); TG(16:1(9Z)/22:5(4Z,7Z,10Z,13Z,16Z)/20:2n6); TG(16:1(9Z)/22:5(4Z,7Z,10Z,13Z,16Z)/20:3n6); TG(16:1(9Z)/22:5(4Z,7Z,10Z,13Z,16Z)/20:4(5Z,8Z,11Z,14Z)); TG(16:1(9Z)/22:5(4Z,7Z,10Z,13Z,16Z)/22:2(13Z,16Z)); TG(16:1(9Z)/22:5(4Z,7Z,10Z,13Z,16Z)/22:4(7Z,10Z,13Z,16Z)); TG(16:1(9Z)/22:5(4Z,7Z,10Z,13Z,16Z)/22:5(4Z,7Z,10Z,13Z,16Z)); TG(16:1(9Z)/22:5(4Z,7Z,10Z,13Z,16Z)/18:3(9Z,12Z,15Z)); TG(16:1(9Z)/22:5(4Z,7Z,10Z,13Z,16Z)/18:4(6Z,9Z,12Z,15Z)); TG(16:1(9Z)/22:5(4Z,7Z,10Z,13Z,16Z)/20:4(8Z,11Z,14Z,17Z)); TG(16:1(9Z)/22:5(4Z,7Z,10Z,13Z,16Z)/20:5(5Z,8Z,11Z,14Z,17Z)); TG(16:1(9Z)/22:5(4Z,7Z,10Z,13Z,16Z)/22:5(7Z,10Z,13Z,16Z,19Z)); TG(16:1(9Z)/22:5(4Z,7Z,10Z,13Z,16Z)/22:6(4Z,7Z,10Z,13Z,16Z,19Z)); TG(16:1(9Z)/22:5(4Z,7Z,10Z,13Z,16Z)/O-18:0); TG(16:1(9Z)/18:3(9Z,12Z,15Z)/16:1(9Z)); TG(16:1(9Z)/18:3(9Z,12Z,15Z)/18:1(11Z)); TG(16:1(9Z)/18:3(9Z,12Z,15Z)/18:1(9Z)); TG(16:1(9Z)/18:3(9Z,12Z,15Z)/20:1(11Z)); TG(16:1(9Z)/18:3(9Z,12Z,15Z)/20:3(5Z,8Z,11Z)); TG(16:1(9Z)/18:3(9Z,12Z,15Z)/22:1(13Z)); TG(16:1(9Z)/18:3(9Z,12Z,15Z)/24:1(15Z)); TG(16:1(9Z)/18:3(9Z,12Z,15Z)/18:2(9Z,12Z)); TG(16:1(9Z)/18:3(9Z,12Z,15Z)/18:3(6Z,9Z,12Z)); TG(16:1(9Z)/18:3(9Z,12Z,15Z)/20:2n6); TG(16:1(9Z)/18:3(9Z,12Z,15Z)/20:3n6); TG(16:1(9Z)/18:3(9Z,12Z,15Z)/20:4(5Z,8Z,11Z,14Z)); TG(16:1(9Z)/18:3(9Z,12Z,15Z)/22:2(13Z,16Z)); TG(16:1(9Z)/18:3(9Z,12Z,15Z)/22:4(7Z,10Z,13Z,16Z)); TG(16:1(9Z)/18:3(9Z,12Z,15Z)/22:5(4Z,7Z,10Z,13Z,16Z)); TG(16:1(9Z)/18:3(9Z,12Z,15Z)/18:3(9Z,12Z,15Z)); TG(16:1(9Z)/18:3(9Z,12Z,15Z)/18:4(6Z,9Z,12Z,15Z)); TG(16:1(9Z)/18:3(9Z,12Z,15Z)/20:4(8Z,11Z,14Z,17Z)); TG(16:1(9Z)/18:3(9Z,12Z,15Z)/20:5(5Z,8Z,11Z,14Z,17Z)); TG(16:1(9Z)/18:3(9Z,12Z,15Z)/22:5(7Z,10Z,13Z,16Z,19Z)); TG(16:1(9Z)/18:3(9Z,12Z,15Z)/22:6(4Z,7Z,10Z,13Z,16Z,19Z)); TG(16:1(9Z)/18:3(9Z,12Z,15Z)/O-18:0); TG(16:1(9Z)/18:4(6Z,9Z,12Z,15Z)/16:1(9Z)); TG(16:1(9Z)/18:4(6Z,9Z,12Z,15Z)/18:1(11Z)); TG(16:1(9Z)/18:4(6Z,9Z,12Z,15Z)/18:1(9Z)); TG(16:1(9Z)/18:4(6Z,9Z,12Z,15Z)/20:1(11Z)); TG(16:1(9Z)/18:4(6Z,9Z,12Z,15Z)/20:3(5Z,8Z,11Z)); TG(16:1(9Z)/18:4(6Z,9Z,12Z,15Z)/22:1(13Z)); TG(16:1(9Z)/18:4(6Z,9Z,12Z,15Z)/24:1(15Z)); TG(16:1(9Z)/18:4(6Z,9Z,12Z,15Z)/18:2(9Z,12Z)); TG(16:1(9Z)/18:4(6Z,9Z,12Z,15Z)/18:3(6Z,9Z,12Z)); TG(16:1(9Z)/18:4(6Z,9Z,12Z,15Z)/20:2n6); TG(16:1(9Z)/18:4(6Z,9Z,12Z,15Z)/20:3n6); TG(16:1(9Z)/18:4(6Z,9Z,12Z,15Z)/20:4(5Z,8Z,11Z,14Z)); TG(16:1(9Z)/18:4(6Z,9Z,12Z,15Z)/22:2(13Z,16Z)); TG(16:1(9Z)/18:4(6Z,9Z,12Z,15Z)/22:4(7Z,10Z,13Z,16Z)); TG(16:1(9Z)/18:4(6Z,9Z,12Z,15Z)/22:5(4Z,7Z,10Z,13Z,16Z)); TG(16:1(9Z)/18:4(6Z,9Z,12Z,15Z)/18:3(9Z,12Z,15Z)); TG(16:1(9Z)/18:4(6Z,9Z,12Z,15Z)/18:4(6Z,9Z,12Z,15Z)); TG(16:1(9Z)/18:4(6Z,9Z,12Z,15Z)/20:4(8Z,11Z,14Z,17Z)); TG(16:1(9Z)/18:4(6Z,9Z,12Z,15Z)/20:5(5Z,8Z,11Z,14Z,17Z)); TG(16:1(9Z)/18:4(6Z,9Z,12Z,15Z)/22:5(7Z,10Z,13Z,16Z,19Z)); TG(16:1(9Z)/18:4(6Z,9Z,12Z,15Z)/22:6(4Z,7Z,10Z,13Z,16Z,19Z)); TG(16:1(9Z)/18:4(6Z,9Z,12Z,15Z)/O-18:0); TG(16:1(9Z)/20:4(8Z,11Z,14Z,17Z)/16:1(9Z)); TG(16:1(9Z)/20:4(8Z,11Z,14Z,17Z)/18:1(11Z)); TG(16:1(9Z)/20:4(8Z,11Z,14Z,17Z)/18:1(9Z)); TG(16:1(9Z)/20:4(8Z,11Z,14Z,17Z)/20:1(11Z)); TG(16:1(9Z)/20:4(8Z,11Z,14Z,17Z)/20:3(5Z,8Z,11Z)); TG(16:1(9Z)/20:4(8Z,11Z,14Z,17Z)/22:1(13Z)); TG(16:1(9Z)/20:4(8Z,11Z,14Z,17Z)/24:1(15Z)); TG(16:1(9Z)/20:4(8Z,11Z,14Z,17Z)/18:2(9Z,12Z)); TG(16:1(9Z)/20:4(8Z,11Z,14Z,17Z)/18:3(6Z,9Z,12Z)); TG(16:1(9Z)/20:4(8Z,11Z,14Z,17Z)/20:2n6); TG(16:1(9Z)/20:4(8Z,11Z,14Z,17Z)/20:3n6); TG(16:1(9Z)/20:4(8Z,11Z,14Z,17Z)/20:4(5Z,8Z,11Z,14Z)); TG(16:1(9Z)/20:4(8Z,11Z,14Z,17Z)/22:2(13Z,16Z)); TG(16:1(9Z)/20:4(8Z,11Z,14Z,17Z)/22:4(7Z,10Z,13Z,16Z)); TG(16:1(9Z)/20:4(8Z,11Z,14Z,17Z)/22:5(4Z,7Z,10Z,13Z,16Z)); TG(16:1(9Z)/20:4(8Z,11Z,14Z,17Z)/18:3(9Z,12Z,15Z)); TG(16:1(9Z)/20:4(8Z,11Z,14Z,17Z)/18:4(6Z,9Z,12Z,15Z)); TG(16:1(9Z)/20:4(8Z,11Z,14Z,17Z)/20:4(8Z,11Z,14Z,17Z)); TG(16:1(9Z)/20:4(8Z,11Z,14Z,17Z)/20:5(5Z,8Z,11Z,14Z,17Z)); TG(16:1(9Z)/20:4(8Z,11Z,14Z,17Z)/22:5(7Z,10Z,13Z,16Z,19Z)); TG(16:1(9Z)/20:4(8Z,11Z,14Z,17Z)/22:6(4Z,7Z,10Z,13Z,16Z,19Z)); TG(16:1(9Z)/20:4(8Z,11Z,14Z,17Z)/O-18:0); TG(16:1(9Z)/20:5(5Z,8Z,11Z,14Z,17Z)/16:1(9Z)); TG(16:1(9Z)/20:5(5Z,8Z,11Z,14Z,17Z)/18:1(11Z)); TG(16:1(9Z)/20:5(5Z,8Z,11Z,14Z,17Z)/18:1(9Z)); TG(16:1(9Z)/20:5(5Z,8Z,11Z,14Z,17Z)/20:1(11Z)); TG(16:1(9Z)/20:5(5Z,8Z,11Z,14Z,17Z)/20:3(5Z,8Z,11Z)); TG(16:1(9Z)/20:5(5Z,8Z,11Z,14Z,17Z)/22:1(13Z)); TG(16:1(9Z)/20:5(5Z,8Z,11Z,14Z,17Z)/24:1(15Z)); TG(16:1(9Z)/20:5(5Z,8Z,11Z,14Z,17Z)/18:2(9Z,12Z)); TG(16:1(9Z)/20:5(5Z,8Z,11Z,14Z,17Z)/18:3(6Z,9Z,12Z)); TG(16:1(9Z)/20:5(5Z,8Z,11Z,14Z,17Z)/20:2n6); TG(16:1(9Z)/20:5(5Z,8Z,11Z,14Z,17Z)/20:3n6); TG(16:1(9Z)/20:5(5Z,8Z,11Z,14Z,17Z)/20:4(5Z,8Z,11Z,14Z)); TG(16:1(9Z)/20:5(5Z,8Z,11Z,14Z,17Z)/22:2(13Z,16Z)); TG(16:1(9Z)/20:5(5Z,8Z,11Z,14Z,17Z)/22:4(7Z,10Z,13Z,16Z)); TG(16:1(9Z)/20:5(5Z,8Z,11Z,14Z,17Z)/22:5(4Z,7Z,10Z,13Z,16Z)); TG(16:1(9Z)/20:5(5Z,8Z,11Z,14Z,17Z)/18:3(9Z,12Z,15Z)); TG(16:1(9Z)/20:5(5Z,8Z,11Z,14Z,17Z)/18:4(6Z,9Z,12Z,15Z)); TG(16:1(9Z)/20:5(5Z,8Z,11Z,14Z,17Z)/20:4(8Z,11Z,14Z,17Z)); TG(16:1(9Z)/20:5(5Z,8Z,11Z,14Z,17Z)/20:5(5Z,8Z,11Z,14Z,17Z)); TG(16:1(9Z)/20:5(5Z,8Z,11Z,14Z,17Z)/22:5(7Z,10Z,13Z,16Z,19Z)); TG(16:1(9Z)/20:5(5Z,8Z,11Z,14Z,17Z)/22:6(4Z,7Z,10Z,13Z,16Z,19Z)); TG(16:1(9Z)/20:5(5Z,8Z,11Z,14Z,17Z)/O-18:0); TG(16:1(9Z)/22:5(7Z,10Z,13Z,16Z,19Z)/16:1(9Z)); TG(16:1(9Z)/22:5(7Z,10Z,13Z,16Z,19Z)/18:1(11Z)); TG(16:1(9Z)/22:5(7Z,10Z,13Z,16Z,19Z)/18:1(9Z)); TG(16:1(9Z)/22:5(7Z,10Z,13Z,16Z,19Z)/20:1(11Z)); TG(16:1(9Z)/22:5(7Z,10Z,13Z,16Z,19Z)/20:3(5Z,8Z,11Z)); TG(16:1(9Z)/22:5(7Z,10Z,13Z,16Z,19Z)/22:1(13Z)); TG(16:1(9Z)/22:5(7Z,10Z,13Z,16Z,19Z)/24:1(15Z)); TG(16:1(9Z)/22:5(7Z,10Z,13Z,16Z,19Z)/18:2(9Z,12Z)); TG(16:1(9Z)/22:5(7Z,10Z,13Z,16Z,19Z)/18:3(6Z,9Z,12Z)); TG(16:1(9Z)/22:5(7Z,10Z,13Z,16Z,19Z)/20:2n6); TG(16:1(9Z)/22:5(7Z,10Z,13Z,16Z,19Z)/20:3n6); TG(16:1(9Z)/22:5(7Z,10Z,13Z,16Z,19Z)/20:4(5Z,8Z,11Z,14Z)); TG(16:1(9Z)/22:5(7Z,10Z,13Z,16Z,19Z)/22:2(13Z,16Z)); TG(16:1(9Z)/22:5(7Z,10Z,13Z,16Z,19Z)/22:4(7Z,10Z,13Z,16Z)); TG(16:1(9Z)/22:5(7Z,10Z,13Z,16Z,19Z)/22:5(4Z,7Z,10Z,13Z,16Z)); TG(16:1(9Z)/22:5(7Z,10Z,13Z,16Z,19Z)/18:3(9Z,12Z,15Z)); TG(16:1(9Z)/22:5(7Z,10Z,13Z,16Z,19Z)/18:4(6Z,9Z,12Z,15Z)); TG(16:1(9Z)/22:5(7Z,10Z,13Z,16Z,19Z)/20:4(8Z,11Z,14Z,17Z)); TG(16:1(9Z)/22:5(7Z,10Z,13Z,16Z,19Z)/20:5(5Z,8Z,11Z,14Z,17Z)); TG(16:1(9Z)/22:5(7Z,10Z,13Z,16Z,19Z)/22:5(7Z,10Z,13Z,16Z,19Z)); TG(16:1(9Z)/22:5(7Z,10Z,13Z,16Z,19Z)/22:6(4Z,7Z,10Z,13Z,16Z,19Z)); TG(16:1(9Z)/22:5(7Z,10Z,13Z,16Z,19Z)/O-18:0); TG(16:1(9Z)/22:6(4Z,7Z,10Z,13Z,16Z,19Z)/16:1(9Z)); TG(16:1(9Z)/22:6(4Z,7Z,10Z,13Z,16Z,19Z)/18:1(11Z)); TG(16:1(9Z)/22:6(4Z,7Z,10Z,13Z,16Z,19Z)/18:1(9Z)); TG(16:1(9Z)/22:6(4Z,7Z,10Z,13Z,16Z,19Z)/20:1(11Z)); TG(16:1(9Z)/22:6(4Z,7Z,10Z,13Z,16Z,19Z)/20:3(5Z,8Z,11Z)); TG(16:1(9Z)/22:6(4Z,7Z,10Z,13Z,16Z,19Z)/22:1(13Z)); TG(16:1(9Z)/22:6(4Z,7Z,10Z,13Z,16Z,19Z)/24:1(15Z)); TG(16:1(9Z)/22:6(4Z,7Z,10Z,13Z,16Z,19Z)/18:2(9Z,12Z)); TG(16:1(9Z)/22:6(4Z,7Z,10Z,13Z,16Z,19Z)/18:3(6Z,9Z,12Z)); TG(16:1(9Z)/22:6(4Z,7Z,10Z,13Z,16Z,19Z)/20:2n6); TG(16:1(9Z)/22:6(4Z,7Z,10Z,13Z,16Z,19Z)/20:3n6); TG(16:1(9Z)/22:6(4Z,7Z,10Z,13Z,16Z,19Z)/20:4(5Z,8Z,11Z,14Z)); TG(16:1(9Z)/22:6(4Z,7Z,10Z,13Z,16Z,19Z)/22:2(13Z,16Z)); TG(16:1(9Z)/22:6(4Z,7Z,10Z,13Z,16Z,19Z)/22:4(7Z,10Z,13Z,16Z)); TG(16:1(9Z)/22:6(4Z,7Z,10Z,13Z,16Z,19Z)/22:5(4Z,7Z,10Z,13Z,16Z)); TG(16:1(9Z)/22:6(4Z,7Z,10Z,13Z,16Z,19Z)/18:3(9Z,12Z,15Z)); TG(16:1(9Z)/22:6(4Z,7Z,10Z,13Z,16Z,19Z)/18:4(6Z,9Z,12Z,15Z)); TG(16:1(9Z)/22:6(4Z,7Z,10Z,13Z,16Z,19Z)/20:4(8Z,11Z,14Z,17Z)); TG(16:1(9Z)/22:6(4Z,7Z,10Z,13Z,16Z,19Z)/20:5(5Z,8Z,11Z,14Z,17Z)); TG(16:1(9Z)/22:6(4Z,7Z,10Z,13Z,16Z,19Z)/22:5(7Z,10Z,13Z,16Z,19Z)); TG(16:1(9Z)/22:6(4Z,7Z,10Z,13Z,16Z,19Z)/22:6(4Z,7Z,10Z,13Z,16Z,19Z)); TG(16:1(9Z)/22:6(4Z,7Z,10Z,13Z,16Z,19Z)/O-18:0); TG(16:1(9Z)/O-18:0/16:1(9Z)); TG(16:1(9Z)/O-18:0/18:1(11Z)); TG(16:1(9Z)/O-18:0/18:1(9Z)); TG(16:1(9Z)/O-18:0/20:1(11Z)); TG(16:1(9Z)/O-18:0/20:3(5Z,8Z,11Z)); TG(16:1(9Z)/O-18:0/22:1(13Z)); TG(16:1(9Z)/O-18:0/24:1(15Z)); TG(16:1(9Z)/O-18:0/18:2(9Z,12Z)); TG(16:1(9Z)/O-18:0/18:3(6Z,9Z,12Z)); TG(16:1(9Z)/O-18:0/20:2n6); TG(16:1(9Z)/O-18:0/20:3n6); TG(16:1(9Z)/O-18:0/20:4(5Z,8Z,11Z,14Z)); TG(16:1(9Z)/O-18:0/22:2(13Z,16Z)); TG(16:1(9Z)/O-18:0/22:4(7Z,10Z,13Z,16Z)); TG(16:1(9Z)/O-18:0/22:5(4Z,7Z,10Z,13Z,16Z)); TG(16:1(9Z)/O-18:0/18:3(9Z,12Z,15Z)); TG(16:1(9Z)/O-18:0/18:4(6Z,9Z,12Z,15Z)); TG(16:1(9Z)/O-18:0/20:4(8Z,11Z,14Z,17Z)); TG(16:1(9Z)/O-18:0/20:5(5Z,8Z,11Z,14Z,17Z)); TG(16:1(9Z)/O-18:0/22:5(7Z,10Z,13Z,16Z,19Z)); TG(16:1(9Z)/O-18:0/22:6(4Z,7Z,10Z,13Z,16Z,19Z)); TG(18:1(11Z)/14:0/20:1(11Z)); TG(18:1(11Z)/14:0/20:3(5Z,8Z,11Z)); TG(18:1(11Z)/14:0/22:1(13Z)); TG(18:1(11Z)/14:0/24:1(15Z)); TG(18:1(11Z)/14:0/18:3(6Z,9Z,12Z)); TG(18:1(11Z)/14:0/20:2n6); TG(18:1(11Z)/14:0/20:3n6); TG(18:1(11Z)/14:0/20:4(5Z,8Z,11Z,14Z)); TG(18:1(11Z)/14:0/22:2(13Z,16Z)); TG(18:1(11Z)/14:0/22:4(7Z,10Z,13Z,16Z)); TG(18:1(11Z)/14:0/22:5(4Z,7Z,10Z,13Z,16Z)); TG(18:1(11Z)/14:0/18:3(9Z,12Z,15Z)); TG(18:1(11Z)/14:0/18:4(6Z,9Z,12Z,15Z)); TG(18:1(11Z)/14:0/20:4(8Z,11Z,14Z,17Z)); TG(18:1(11Z)/14:0/20:5(5Z,8Z,11Z,14Z,17Z)); TG(18:1(11Z)/14:0/22:5(7Z,10Z,13Z,16Z,19Z)); TG(18:1(11Z)/14:0/22:6(4Z,7Z,10Z,13Z,16Z,19Z)); TG(18:1(11Z)/14:0/O-18:0); TG(18:1(11Z)/15:0/18:1(11Z)); TG(18:1(11Z)/15:0/18:1(9Z)); TG(18:1(11Z)/15:0/20:1(11Z)); TG(18:1(11Z)/15:0/20:3(5Z,8Z,11Z)); TG(18:1(11Z)/15:0/22:1(13Z)); TG(18:1(11Z)/15:0/24:1(15Z)); TG(18:1(11Z)/15:0/18:2(9Z,12Z)); TG(18:1(11Z)/15:0/18:3(6Z,9Z,12Z)); TG(18:1(11Z)/15:0/20:2n6); TG(18:1(11Z)/15:0/20:3n6); TG(18:1(11Z)/15:0/20:4(5Z,8Z,11Z,14Z)); TG(18:1(11Z)/15:0/22:2(13Z,16Z)); TG(18:1(11Z)/15:0/22:4(7Z,10Z,13Z,16Z)); TG(18:1(11Z)/15:0/22:5(4Z,7Z,10Z,13Z,16Z)); TG(18:1(11Z)/15:0/18:3(9Z,12Z,15Z)); TG(18:1(11Z)/15:0/18:4(6Z,9Z,12Z,15Z)); TG(18:1(11Z)/15:0/20:4(8Z,11Z,14Z,17Z)); TG(18:1(11Z)/15:0/20:5(5Z,8Z,11Z,14Z,17Z)); TG(18:1(11Z)/15:0/22:5(7Z,10Z,13Z,16Z,19Z)); TG(18:1(11Z)/15:0/22:6(4Z,7Z,10Z,13Z,16Z,19Z)); TG(18:1(11Z)/15:0/O-18:0); TG(18:1(11Z)/16:0/20:1(11Z)); TG(18:1(11Z)/16:0/20:3(5Z,8Z,11Z)); TG(18:1(11Z)/16:0/22:1(13Z)); TG(18:1(11Z)/16:0/24:1(15Z)); TG(18:1(11Z)/16:0/18:3(6Z,9Z,12Z)); TG(18:1(11Z)/16:0/20:2n6); TG(18:1(11Z)/16:0/20:3n6); TG(18:1(11Z)/16:0/22:2(13Z,16Z)); TG(18:1(11Z)/16:0/22:4(7Z,10Z,13Z,16Z)); TG(18:1(11Z)/16:0/22:5(4Z,7Z,10Z,13Z,16Z)); TG(18:1(11Z)/16:0/18:4(6Z,9Z,12Z,15Z)); TG(18:1(11Z)/16:0/20:4(8Z,11Z,14Z,17Z)); TG(18:1(11Z)/16:0/20:5(5Z,8Z,11Z,14Z,17Z)); TG(18:1(11Z)/16:0/22:5(7Z,10Z,13Z,16Z,19Z)); TG(18:1(11Z)/16:0/22:6(4Z,7Z,10Z,13Z,16Z,19Z)); TG(18:1(11Z)/16:0/O-18:0); TG(18:1(11Z)/18:0/20:1(11Z))